Cardiolipin Biosynthesis CL(12:0/14:1(11Z)/16:1(9Z)/28:0) (SMP0005672, PW006470)

Organism: Saccharomyces cerevisiae
Category: Metabolite Pathway / Metabolic

Summary
The biosynthesis of cardiolipin (CL) begins in the endoplasmic reticulum. Glycerone phosphate interacts with an NADPH resulting in the release of NADP and glycerol 3-phosphate. Glycerol 3-phosphate reacts with glycerol-3-phosphate O-acyltransferase resulting in the release of 1-acyl-sn-glycerol 3-phosphate (lysophosphatidic acid or LysoPA). The resulting compound reacts with an acyl-CoA via lysophosphatidate acyltransferase, resulting in the release of a phosphatidic acid (PA or 1,2-diacyl-sn-glycerol 3-phosphate). Phosphatidic acid is transported to the mitochondrial outer membrane. Once in, it gets transported into the mitochondrial inner membrane. The phosphatidic acid reacts with cytidine triphosphate through a phosphatidate cytidyltransferase resulting in the release of a CDP-diacylglycerol (CDP-DG). The resulting compound reacts with a glycerol 3-phosphate through a CDP-diacylglycerol-glycerol-3-phosphate 3-phosphatidyltransferase resulting in the release of cytidine monophosphate and phosphatidylglycerophosphate (PGP). PGP reacts with phosphatidylglycerophosphatase GEP4 resulting in the release of phosphatidylglycerol (PG). PG reacts with a CDP-DG through a cardiolipin synthase resulting in the release of CL and cytidine monophosphate. Cardiolipin remodelling begins with the removal of an acyl chain to form 1-monolysocardiolipin (1-MLCL) via the lipase Cld1p. This is followed by the enzyme Taz1p transferring an acyl chain from a phospholipid (e.g. phosphatidylcholine) to reform cardiolipin.

Reactions and transport
1. Hydrogen Ion + Glycerone phosphate + NADPH => NADP + Glycerol 3-phosphate
2. (2E)-Hexadecenoyl-CoA + Glycerol 3-phosphate => Coenzyme A + 1-palmitoylglycerol 3-phosphate; enzyme: Glycerol-3-phosphate O-acyltransferase (GPT2, SCT1)
3. Palmityl-CoA + 1-palmitoylglycerol 3-phosphate => Coenzyme A + PA(12:0/14:1(11Z)); enzyme: oleoyl-CoA: lysophosphatidate acyltransferase (LOA1, ALE1, TGL4, SLC1, TGL5)
4. Transport: PA(12:0/14:1(11Z)) [Endoplasmic Reticulum] => PA(12:0/14:1(11Z)) [Mitochondrial Outer Membrane]; transporter: ERMES COMPLEX (MMM1, MDM12, MDM10, MDM34)
5. Transport: PA(12:0/14:1(11Z)) [Mitochondrial Outer Membrane] => PA(12:0/14:1(11Z)) [Inner Membrane]; transporter: Ups1/Mdm35p heterodimer (UPS1, MDM35)
6. PA(12:0/14:1(11Z)) + Cytidine triphosphate + Hydrogen Ion => CDP-DG(12:0/14:1(11Z)) + Pyrophosphate; enzyme: Phosphatidate cytidylyltransferase (CDS1, TAM41); EC 2.7.7.41
7. CDP-DG(12:0/14:1(11Z)) + Glycerol 3-phosphate => Cytidine monophosphate + PGP(16:0/16:0) + Hydrogen Ion; enzyme: CDP-diacylglycerol--glycerol-3-phosphate 3-phosphatidyltransferase (PGS1); EC 2.7.8.5
8. Water + PGP(16:0/16:0) => PG(16:0/16:0) + Phosphate; enzyme: Phosphatidylglycerophosphatase GEP4, mitochondrial (GEP4); EC 3.1.3.27
9. PG(16:0/16:0) + CDP-DG(16:1(9Z)/28:0) => Cytidine monophosphate + CL(12:0/14:1(11Z)/16:1(9Z)/28:0) + Hydrogen Ion; enzyme: Cardiolipin synthase (CMP-forming) (CRD1); EC 2.7.8.41
10. CL(12:0/14:1(11Z)/16:1(9Z)/28:0) => CL(12:0/14:1(11Z)/16:1(9Z)/28:0) (the change is not specified)
11. CL(12:0/14:1(11Z)/16:1(9Z)/28:0) => 1-MLCL(0:0/16:0/16:0/16:0); enzyme: lipase Cldp1 (CENPK1137D_3078)
12. 1-MLCL(0:0/16:0/16:0/16:0) => 2-MLCL(16:0/16:0/16:0/0:0)
13. 2-MLCL(16:0/16:0/16:0/0:0) => 2-MLCL(16:0/16:0/16:0/0:0) (the change is not specified)
14. 2-MLCL(16:0/16:0/16:0/0:0) => CL(12:0/14:1(11Z)/16:1(9Z)/28:0); enzyme: transacylase Taz1p (CENPK1137D_1833)

Proteins
Glycerol-3-phosphate O-acyltransferase 2 (GPT2, P36148); Glycerol-3-phosphate O-acyltransferase 1 (SCT1, P32784); acyl-CoA:lyso-phospholipid acyltransferase (ALE1, Q08548); Probable 1-acyl-sn-glycerol-3-phosphate acyltransferase (SLC1, P33333); Lipase 4 (TGL4, P36165); Lysophosphatidic acid:oleoyl-CoA acyltransferase 1 (LOA1, Q06508); Lipase 5 (TGL5, Q12043); CDP-diacylglycerol--glycerol-3-phosphate 3-phosphatidyltransferase (PGS1, P25578); Phosphatidate cytidylyltransferase, mitochondrial (TAM41, P53230); Phosphatidylglycerophosphatase GEP4, mitochondrial (GEP4, P38812); Protein UPS1, mitochondrial (UPS1, Q05776); Mitochondrial distribution and morphology protein 34 (MDM34, P53083); Phosphatidate cytidylyltransferase (CDS1, P38221); Mitochondrial distribution and morphology protein 35 (MDM35, O60200); Maintenance of mitochondrial morphology protein 1 (MMM1, P41800); Mitochondrial distribution and morphology protein 10 (MDM10, P18409); Mitochondrial distribution and morphology protein 12 (MDM12, Q92328); Cardiolipin synthase (CMP-forming) (CRD1, Q07560); lipase Cldp1 (CENPK1137D_3078, N1P9W4); transacylase Taz1p (CENPK1137D_1833, N1NWI7)

Metabolites
(2E)-Hexadecenoyl-CoA; 1-MLCL(0:0/16:0/16:0/16:0); 1-palmitoylglycerol 3-phosphate; 2-MLCL(16:0/16:0/16:0/0:0); CDP-DG(12:0/14:1(11Z)); CDP-DG(16:1(9Z)/28:0); CL(12:0/14:1(11Z)/16:1(9Z)/28:0); Coenzyme A; Cytidine monophosphate; Cytidine triphosphate; Glycerol 3-phosphate; Glycerone phosphate; Hydrogen Ion; NADP; NADPH; PA(12:0/14:1(11Z)); PG(16:0/16:0); PGP(16:0/16:0); Palmityl-CoA; Phosphate; Pyrophosphate; Water

References
PMID 8196651, PMID 7961476, PMID 15210723, PMID 7476212, PMID 8789261, PMID 9169874, PMID 11544256, PMID 8196765, PMID 24374639, PMID 7608137, PMID 1332308, PMID 8972579, PMID 8203164